AGORA2 Bacteroides nov ERR1022361: Lipopolysaccharide biosynthesis
Organism: Bacteroides nov ERR1022361
30 reactions and 10 genes.

- D-Arabinose 5-phosphate + H2O + Phosphoenolpyruvate ⇌ 3-Deoxy-D-manno-octulosonate 8-phosphate + phosphate in the cytosol. 3-deoxy-D-manno-octulosonic-acid 8-phosphate synthease, reversible (EC 2.5.1.55), encoded by ERR1022361.contigs.RAST.CDS.1142.
- H2O + 3-Deoxy-D-manno-octulosonate 8-phosphate → 3-Deoxy-D-manno-2-octulosonate + phosphate in the cytosol. 3-deoxy-manno-octulosonate-8-phosphatase (EC 3.1.3.45), encoded by ERR1022361.contigs.RAST.CDS.3107.
- CTP + 3-Deoxy-D-manno-2-octulosonate → CMP-3-deoxy-D-manno-octulosonate + Diphosphate in the cytosol. 3-deoxy-manno-octulosonate cytidylyltransferase (EC 2.7.7.38), encoded by ERR1022361.contigs.RAST.CDS.1705.
- CMP-3-deoxy-D-manno-octulosonate + KDO-lipid IV(A) ⇌ CMP + H+ + KDO(2)-lipid IV(A) in the cytosol. 3-deoxy-D-manno-octulosonic acid transferase (EC 2.4.99.13), no gene assigned.
- Dodecanoyl-ACP (n-C12:0ACP) + KDO(2)-lipid IV(A) → acyl carrier protein + KDO(2)-lipid IV(A) with laurate in the cytosol. Endotoxin Synthesis (lauroyl transferase) (EC 2.3.1.-), encoded by ERR1022361.contigs.RAST.CDS.1828.
- KDO(2)-lipid IV(A) with laurate + Myristoyl-ACP (n-C14:0ACP) → acyl carrier protein + KDO(2)-lipid (A) in the cytosol. Endotoxin Synthesis (myristoyl transferase) (EC 2.3.1.-), no gene assigned.
- ADP-L-glycero-D-manno-heptose + KDO(2)-lipid (A) → ADP + H+ + heptosyl-kdo2-lipidA in the cytosol. heptosyltransferase I (LPS core synthesis) (EC 2.4.1.-), no gene assigned.
- ADP-L-glycero-D-manno-heptose + heptosyl-kdo2-lipidA → ADP + H+ + heptosyl-heptosyl-kdo2-lipidA in the cytosol. heptosyltransferase II (LPS core synthesis) (EC 2.4.1.-), no gene assigned.
- ATP + heptosyl-heptosyl-kdo2-lipidA → ADP + H+ + phospho-heptosyl-heptosyl-kdo2-lipidA in the cytosol. LPS heptose kinase I (LPS core synthesis) (EC 2.7.1.166), no gene assigned.
- ADP-L-glycero-D-manno-heptose + phospho-heptosyl-heptosyl-kdo2-lipidA → ADP + H+ + heptosyl-phospho-heptosyl-heptosyl-kdo2-lipidA in the cytosol. heptosyltransferase III (LPS core synthesis) (EC 2.4.1.-), no gene assigned.
- ATP + heptosyl-phospho-heptosyl-heptosyl-kdo2-lipidA → ADP + H+ + phospho-heptosyl-phospho-heptosyl-heptosyl-kdo2-lipidA in the cytosol. LPS heptose kinase II (LPS core synthesis) (EC 2.7.1.167), no gene assigned.
- CMP-3-deoxy-D-manno-octulosonate + phospho-heptosyl-phospho-heptosyl-heptosyl-kdo2-lipidA → CMP + H+ + kdo-phospho-heptosyl-phospho-heptosyl-heptosyl-kdo2-lipidA in the cytosol. 3-deoxy-D-manno-octulosonic acid transferase III (LPS core biosynthesis) (EC 2.4.99.12), no gene assigned.
- dTDP-L-rhamnose + kdo-phospho-heptosyl-phospho-heptosyl-heptosyl-kdo2-lipidA → dTDP + H+ + inner core oligosaccharide lipid A (E coli) in the cytosol. rhamnosyltransferase I (LPS core biosynthesis) (EC 2.4.1.-), no gene assigned.
- inner core oligosaccharide lipid A (E coli) + UDPglucose → glucosyl-inner core oligosaccharide lipid A + H+ + UDP in the cytosol. glucosyltransferase I (LPS core synthesis) (EC 2.4.1.-), no gene assigned.
- glucosyl-inner core oligosaccharide lipid A + UDPglucose → galactosyl-glucosyl-inner core oligosaccharide lipid A + H+ + UDP in the cytosol. galactosyltransferase I (LPS core synthesis) (EC 2.4.1.-), no gene assigned.
- galactosyl-glucosyl-inner core oligosaccharide lipid A + UDPglucose → glucosyl-galactosyl-glucosyl-inner core oligosaccharide lipid A + H+ + UDP in the cytosol. glucosyltransferase II (LPS core synthesis) (EC 2.4.1.-), no gene assigned.
- glucosyl-galactosyl-glucosyl-inner core oligosaccharide lipid A + UDPglucose → glucosyl-glucosyl-galactosyl-glucosyl-inner core oligosaccharide lipid A + H+ + UDP in the cytosol. glucosyltransferase III (LPS core synthesis) (EC 2.4.1.-), no gene assigned.
- ADP-L-glycero-D-manno-heptose + glucosyl-glucosyl-galactosyl-glucosyl-inner core oligosaccharide lipid A → ADP + core oligosaccharide lipid A + H+ in the cytosol. heptosyltransferase IV (LPS core synthesis) (EC 2.4.1.56), no gene assigned.
- CMP-3-deoxy-D-manno-octulosonate + 2,3,23-Tetrakis(beta-hydroxymyristoyl)-D-glucosaminyl-1,6-beta-D-glucosamine 1,4-bisphosphate → CMP + H+ + KDO-lipid IV(A) in the cytosol. 3-deoxy-D-manno-octulosonic acid transferase (EC 2.4.99.12), no gene assigned.
- Sedoheptulose 7-phosphate ⇌ D-Glycero-D-manno-heptose 7-phosphate in the cytosol. sedoheptulose 7-phosphate isomerase (reversible) (EC 5.3.1.-), no gene assigned.
- ATP + D-Glycero-D-manno-heptose 7-phosphate → ADP + D-Glycero-D-manno-heptose 1,7-bisphosphate + H+ in the cytosol. D-glycero-D-manno-heptose 7-phosphate kinase (EC 2.7.1.167, 2.7.7.70), no gene assigned.
- D-Glycero-D-manno-heptose 1,7-bisphosphate + H2O → D-Glycero-D-manno-heptose 1-phosphate + phosphate in the cytosol. D-glycero-D-manno-heptose 1,7-bisphosphate phosphatase (EC 3.1.3.82, 3.1.3.83), no gene assigned.
- ATP + D-Glycero-D-manno-heptose 1-phosphate + H+ → ADP-D-glycero-D-manno-heptose + Diphosphate in the cytosol. D-glycero-D-manno-hepose 1-phosphate adenyltransferase (EC 2.7.1.167, 2.7.7.70), no gene assigned.
- ADP-D-glycero-D-manno-heptose → ADP-L-glycero-D-manno-heptose in the cytosol. ADP-D-glycero-D-manno-heptose epimerase (EC 5.1.3.20), no gene assigned.
- dTDP-4-dehydro-6-deoxy-L-mannose(2-) + H+ + NADPH ⇌ dTDP-L-rhamnose + NADP+ in the cytosol. dTDP-4-dehydrorhamnose reductase, reversible (EC 1.1.1.133), encoded by ERR1022361.contigs.RAST.CDS.2153 or ERR1022361.contigs.RAST.CDS.1490.
- H2O + UDP-3-O-(3-hydroxytetradecanoyl)-N-acetylglucosamine → Acetate + UDP-3-O-(3-hydroxytetradecanoyl)-D-glucosamine in the cytosol. UDP-3-O-acetylglucosamine deacetylase (EC 3.5.1.108), no gene assigned.
- (R)-3-Hydroxytetradecanoyl-[acyl-carrier protein] + UDP-3-O-(3-hydroxytetradecanoyl)-D-glucosamine → acyl carrier protein + H+ + UDP-2,3-bis(3-hydroxytetradecanoyl)glucosamine in the cytosol. UDP-3-O-(3-hydroxymyristoyl)glucosamine acyltransferase (EC 2.3.1.191), encoded by ERR1022361.contigs.RAST.CDS.3169.
- 2,3-Bis(3-hydroxytetradecanoyl)-beta-D-glucosaminyl 1-phosphate + UDP-2,3-bis(3-hydroxytetradecanoyl)glucosamine → H+ + Lipid A Disaccharide + UDP in the cytosol. Lipid A disaccaride synthase (EC 2.4.1.182), encoded by ERR1022361.contigs.RAST.CDS.1390.
- ATP + Lipid A Disaccharide → ADP + H+ + 2,3,23-Tetrakis(beta-hydroxymyristoyl)-D-glucosaminyl-1,6-beta-D-glucosamine 1,4-bisphosphate in the cytosol. Tetraacyldisaccharide 4kinase (EC 2.7.1.130), encoded by ERR1022361.contigs.RAST.CDS.1437.
- H2O + UDP-2,3-bis(3-hydroxytetradecanoyl)glucosamine → 2 H+ + 2,3-Bis(3-hydroxytetradecanoyl)-beta-D-glucosaminyl 1-phosphate + UMP in the cytosol. UDP-sugar hydrolase (EC 3.6.1.45), encoded by ERR1022361.contigs.RAST.CDS.3412.